Aminoacyl-tRNA biosynthesis in Streptococcus thermophilus JIM 8232
Subsystem of Path2Models BMID000000142727, a genome-scale metabolic model of Streptococcus thermophilus JIM 8232. It holds 24 reactions and 25 genes.
The model assigns no subsystems; reactions are grouped by the KEGG pathway of their KEGG reaction, so a group may be only a fragment of its pathway. Arrows are two-way because the pipeline did not curate directions.

1. 10-Formyltetrahydrofolate:L-methionyl-tRNA N-formyltransferase (MNXR55425_i), EC 2.1.2.9
   (6S)-5,6,7,8-tetrahydrofolate + N-formylmethionyl-tRNA(fMet) <=> 10-formyltetrahydrofolate(2-) + Met-tRNA(Met)  (intracellular)
   Genes: STH8232_1654

2. L-Methionine:tRNAMet ligase (AMP-forming) (MNXR48613_i), EC 6.1.1.10
   H(+) + diphosphate(3-) + AMP + Met-tRNA(Met) <=> ATP + L-methionine zwitterion + tRNA(Met)  (intracellular)
   Genes: STH8232_0559

3. L-Cysteine:tRNA(Cys) ligase (AMP-forming) (MNXR55176_i), EC 6.1.1.16
   H(+) + ATP + L-cysteine zwitterion + tRNA(Cys) <=> diphosphate(3-) + AMP + L-cysteinyl-tRNA(Cys)  (intracellular)
   Genes: STH8232_0125

4. L-Isoleucine:tRNA(Ile) ligase (AMP-forming) (MNXR48610_i), EC 6.1.1.5
   H(+) + diphosphate(3-) + AMP + L-isoleucyl-tRNA(Ile) <=> L-isoleucine zwitterion + ATP + tRNA(Ile)  (intracellular)
   Genes: STH8232_0934

5. L-Asparagine:tRNA(Asn) ligase (AMP-forming) (MNXR48605_i), EC 6.1.1.22
   H(+) + diphosphate(3-) + AMP + Asn-tRNA(Asn) <=> L-asparagine zwitterion + ATP + tRNA(Asn)  (intracellular)
   Genes: STH8232_1012

6. L-Histidine:tRNA(His) ligase (AMP-forming) (MNXR48609_i), EC 6.1.1.21
   H(+) + diphosphate(3-) + AMP + L-histidyl-tRNA(His) <=> L-histidine zwitterion + ATP + tRNA(His)  (intracellular)
   Genes: STH8232_2277

7. L-Phenylalanine:tRNA(Ala) ligase (AMP-forming) (MNXR48614_i), EC 6.1.1.20
   H(+) + diphosphate(3-) + AMP + L-phenylalanyl-tRNA(Phe) <=> ATP + tRNA(Phe) + L-phenylalanine  (intracellular)
   Genes: STH8232_1517 or STH8232_1519

8. L-Arginine:tRNA(Arg) ligase (AMP-forming) (MNXR48603_i), EC 6.1.1.19
   2 H(+) + diphosphate(3-) + AMP + Arg-tRNA(Arg) <=> ATP + L-argininium(1+) + tRNA(Arg)  (intracellular)
   Genes: STH8232_0065

9. glycine:tRNA(Gly) ligase (AMP-forming) (MNXR48608_i), EC 6.1.1.14
   H(+) + diphosphate(3-) + AMP + glycyl-tRNA(Gly) <=> glycine + ATP + tRNA(Gly)  (intracellular)
   Genes: STH8232_0618 or STH8232_0619

10. L-Aspartate:tRNA(Asp) ligase (AMP-forming) (MNXR55086_i), EC 6.1.1.12, 6.1.1.23
   ATP + L-aspartate(1-) + tRNA(Asp) <=> diphosphate(3-) + AMP + L-aspartyl-tRNA(Asn)  (intracellular)
   Genes: STH8232_2275

11. Asp-tRNA(Asn):L-glutamine amido-ligase (ADP-forming) (MNXR36000_i), EC 6.3.5.6
   H2O + ATP + L-glutamine zwitterion + L-aspartyl-tRNA(Asn) <=> 2 H(+) + ADP + L-glutamate + Asn-tRNA(Asn) + phosphate  (intracellular)
   Genes: STH8232_1870 or STH8232_1871 or STH8232_1872

12. Glu-tRNA(Gln):L-glutamine amido-ligase(ADP-forming) (MNXR59559_i), EC 6.3.5.7
   H2O + ATP + L-glutamine zwitterion + L-glutamyl-tRNA(Glu) <=> 2 H(+) + ADP + L-glutamate + Gln-tRNA(Gln) + phosphate  (intracellular)
   Genes: STH8232_1870 or STH8232_1871 or STH8232_1872

13. L-Glutamate:tRNA(Gln) ligase (AMP-forming) (MNXR59509_i), EC 6.1.1.24
   H(+) + ATP + tRNA(Gln) + L-glutamate <=> diphosphate(3-) + AMP + L-glutamyl-tRNA(Glu)  (intracellular)
   Genes: STH8232_2092

14. L-glutamate:tRNA(Glu) ligase (AMP-forming) (MNXR48752_i), EC 6.1.1.17, 6.1.1.24
   ATP + L-glutamate + tRNA(Glu) <=> diphosphate(3-) + AMP + L-glutamyl-tRNA(Glu)  (intracellular)
   Genes: STH8232_2092

15. L-Serine:tRNA(Ser) ligase (AMP-forming) (MNXR48615_i), EC 6.1.1.11
   H(+) + diphosphate(3-) + AMP + L-seryl-tRNA(Ser) <=> ATP + L-serine + tRNA(Ser)  (intracellular)
   Genes: STH8232_0425

16. L-serine:tRNASec ligase (AMP-forming) (MNXR60695_i), EC 6.1.1.11
   H(+) + ATP + L-serine + tRNA(Sec) <=> diphosphate(3-) + AMP + L-seryl-tRNA(Sec)  (intracellular)
   Genes: STH8232_0425

17. L-Valine:tRNAVal ligase (AMP-forming) (MNXR50045_i), EC 6.1.1.9
   H(+) + diphosphate(3-) + AMP + L-valyl-tRNA(Val) <=> L-valine zwitterion + ATP + tRNA(Val)  (intracellular)
   Genes: STH8232_0589

18. L-Alanine:tRNA(Ala) ligase (AMP-forming) (MNXR39686_i), EC 6.1.1.7
   H(+) + diphosphate(3-) + AMP + Ala-tRNA(Ala) <=> ATP + L-alanine zwitterion + tRNA(Ala)  (intracellular)
   Genes: STH8232_0565

19. L-Lysine:tRNALys ligase (AMP-forming) (MNXR55679_i), EC 6.1.1.6
   H(+) + ATP + L-lysinium(1+) + MNXM95609 <=> diphosphate(3-) + AMP + L-lysyl-tRNA(Lys)  (intracellular)
   Genes: STH8232_0880

20. L-Leucine:tRNA(Leu) ligase (AMP-forming) (MNXR48611_i), EC 6.1.1.4
   H(+) + diphosphate(3-) + AMP + Leu-tRNA(Leu) <=> L-leucine zwitterion + ATP + tRNA(Leu)  (intracellular)
   Genes: STH8232_0317

21. L-Threonine:tRNA(Thr) ligase (AMP-forming) (MNXR48616_i), EC 6.1.1.3
   H(+) + diphosphate(3-) + AMP + L-threonyl-tRNA(Thr) <=> L-threonine zwitterion + ATP + tRNA(Thr)  (intracellular)
   Genes: STH8232_0753

22. L-Tryptophan -tRNA(Trp) ligase (AMP-forming) (MNXR48617_i), EC 6.1.1.2
   H(+) + diphosphate(3-) + AMP + L-tryptophyl-tRNA(Trp) <=> ATP + tRNA(Trp) + L-tryptophan zwitterion  (intracellular)
   Genes: STH8232_2327

23. L-Tyrosine:tRNA(Tyr) ligase (AMP-forming) (MNXR39679_i), EC 6.1.1.1
   H(+) + diphosphate(3-) + AMP + L-tyrosyl-tRNA(Tyr) <=> ATP + L-tyrosine zwitterion + tRNA(Tyr)  (intracellular)
   Genes: STH8232_2153

24. L-proline:tRNA(Pro) ligase (AMP-forming) (MNXR39691_i), EC 6.1.1.15
   H(+) + diphosphate(3-) + AMP + L-prolyl-tRNA(Pro) <=> L-proline + ATP + tRNA(Pro)  (intracellular)
   Genes: STH8232_0293